peptido-conjugates in tissue regeneration biosynthesis in Isoalcanivorax pacificus
Subsystem of Alcanivorax-pacificus (paromita98/RECONSTRUCTION-OF-GENOME-SCALE-METABOLIC-MODEL), a genome-scale metabolic model of Isoalcanivorax pacificus. It holds 37 reactions and 1 gene.

1. glutathione gamma-glutamylaminopeptidase (rxn00350_c0), EC 3.4.19.13
   H2O + GSH → L-Glutamate + Cys-Gly  (cytosol)
   Genes: NZ_CP004387_1_117918_116449
   KEGG R00494; MetaNetX MNXR100136

2. leukotriene-C4 hydrolase (rxn02727_c0), EC 2.3.2.2
   H2O + Leukotriene C4 ⇌ L-Glutamate + LTD4  (cytosol)
   Genes: NZ_CP004387_1_117918_116449
   KEGG R09875; MetaNetX MNXR113275

3. (5-Glutamyl)-peptide:amino-acid 5-glutamyltransferase (rxn02791_c0), EC 2.3.2.2
   L-Glutamate + L-3-Cyanoalanine ⇌ H2O + gamma-Glutamyl-beta-cyanoalanine  (cytosol)
   Genes: NZ_CP004387_1_117918_116449
   KEGG R03970; MetaNetX MNXR105361

4. gamma-glutamyltranspeptidase family protein (rxn02792_c0), EC 2.3.2.2
   H+ + L-Glutamate + L-3-Cyanoalanine → H2O + CO2 + gamma-Glutamyl-3-aminopropiononitrile  (cytosol)
   Genes: NZ_CP004387_1_117918_116449

5. gamma-Glutamyl-beta-aminopropiononitrile amidohydrolase (rxn14123_c0), EC 2.3.2.2
   L-Glutamate + 3-Aminopropiononitrile ⇌ H2O + gamma-Glutamyl-3-aminopropiononitrile  (cytosol)
   Genes: NZ_CP004387_1_117918_116449
   KEGG R03971; MetaNetX MNXR108560

6. (5-Glutamyl)-peptide:amino-acid 5-glutamyltransferase (rxn11577_c0), EC 2.3.2.2
   Leukotriene C4 + Amino acid ⇌ LTD4 + 5-L-Glutamyl amino acid  (cytosol)
   Genes: NZ_CP004387_1_117918_116449
   KEGG R03867; MetaNetX MNXR108487

7. (5-L-glutamyl)-peptide:amino-acid 5-glutamyltransferase (rxn06608_c0), EC 2.3.2.2
   H+ + (5-L-Glutamyl)-peptide + Amino acid ⇌ Peptide + 5-L-Glutamyl amino acid  (cytosol)
   Genes: NZ_CP004387_1_117918_116449
   KEGG R04159; MetaNetX MNXR108697

8. (5-L-glutamyl)-peptide:taurine 5-glutamyltransferase (rxn06025_c0), EC 2.3.2.2
   H+ + Taurine + (5-L-Glutamyl)-peptide ⇌ 5-Glutamyl-taurine + Peptide  (cytosol)
   Genes: NZ_CP004387_1_117918_116449
   KEGG R01687; MetaNetX MNXR107121

9. (5-L-glutamyl)-peptide:Se-Methylselenocysteine 5-glutamyltransferase (rxn06817_c0), EC 2.3.2.2
   H+ + (5-L-Glutamyl)-peptide + Se-Methylselenocysteine ⇌ Peptide + 5-L-Glutamyl-Se-methylselenocysteine  (cytosol)
   Genes: NZ_CP004387_1_117918_116449
   KEGG R04935; MetaNetX MNXR109232

10. glutathione:L-amino-acid 5-glutamyltransferase (rxn05952_c0), EC 2.3.2.2
   GSH + L-Amino acid ⇌ Cys-Gly + (5-L-Glutamyl)-L-amino acid  (cytosol)
   Genes: NZ_CP004387_1_117918_116449
   KEGG R01262; MetaNetX MNXR106892

11. Phosphatidylcholine 2-acylhydrolase (rxn05965_c0), EC 3.1.1.4
   H2O + Lecithin ⇌ H+ + Carboxylic acid + 2-Lysolecithin  (cytosol)
   KEGG R01313, R01315; MetaNetX MNXR106918

12. Plasmenylethanolamine 2-acylhydrolase (rxn07256_c0), EC 3.1.1.4
   H2O + Plasmenylethanolamine ⇌ H+ + Carboxylic acid + 1-Alkenylglycerophosphoethanolamine  (cytosol)
   KEGG R07379; MetaNetX MNXR111036

13. Plasmanylcholine 2-acylhydrolase (rxn07264_c0), EC 3.1.1.4
   H2O + 1-Radyl-2-acyl-sn-glycero-3-phosphocholine ⇌ H+ + Carboxylic acid + 1-Alkyl-sn-glycero-3-phosphocholine  (cytosol)
   MetaNetX MNXR111044

14. Plasmenylcholine 2-acylhydrolase (rxn11977_c0), EC 3.1.1.4
   H2O + Plasmenylcholine ⇌ H+ + Carboxylic acid + 1-Alkenylglycerophosphocholine  (cytosol)
   KEGG R03107; MetaNetX MNXR107951

15. Plasmenylcholine 2-acylhydrolase (rxn06312_c0), EC 3.1.1.4
   H2O + Plasmenylcholine ⇌ H+ + 1-Alkenylglycerophosphocholine + Alkanate  (cytosol)
   KEGG R03107; MetaNetX MNXR107951

16. gamma-glutamyltranspeptidase family protein (rxn06528_c0), EC 2.3.2.2
   H2O + R-S-Glutathione → L-Glutamate + R-S-Alanylglycine  (cytosol)
   Genes: NZ_CP004387_1_117918_116449

17. Phospholipase A2 (phosphatidate, n-C12:0) (periplasm) (rxn09144_c0), EC 3.1.1.4
   H2O + 1,2-didodecanoyl-sn-glycerol 3-phosphate → 2 H+ + ddca + 1-dodecanoyl-sn-glycerol 3-phosphate  (cytosol)

18. Phospholipase A2 (phosphatidate, n-C14:0) (periplasm) (rxn09145_c0), EC 3.1.1.4
   H2O + 1,2-ditetradecanoyl-sn-glycerol 3-phosphate → 2 H+ + Myristic acid + 1-tetradecanoyl-sn-glycerol 3-phosphate  (cytosol)

19. Phospholipase A2 (phosphatidate, n-C14:1) (periplasm) (rxn09146_c0), EC 3.1.1.4
   H2O + 1,2-ditetradec-7-enoyl-sn-glycerol 3-phosphate → H+ + 1-tetradec-7-enoyl-sn-glycerol 3-phosphate + tetradecenoate  (cytosol)

20. Phospholipase A2 (phosphatidate, n-C16:0) (periplasm) (rxn09147_c0), EC 3.1.1.4
   H2O + 1,2-dihexadecanoyl-sn-glycerol 3-phosphate → H+ + Palmitate + 1-hexadecanoyl-sn-glycerol 3-phosphate  (cytosol)

21. Phospholipase A2 (phosphatidate, n-C16:1) (periplasm) (rxn09148_c0), EC 3.1.1.4
   H2O + 1,2-dihexadec-9-enoyl-sn-glycerol 3-phosphate → H+ + 1-hexadec-9-enoyl-sn-glycerol 3-phosphate + hexadecenoate  (cytosol)

22. Phospholipase A2 (phosphatidate, n-C18:0) (periplasm) (rxn09149_c0), EC 3.1.1.4
   H2O + 1,2-dioctadecanoyl-sn-glycerol 3-phosphate → 2 H+ + 1-octadecanoyl-sn-glycerol 3-phosphate + ocdca  (cytosol)

23. Phospholipase A2 (phosphatidate, n-C18:1) (periplasm) (rxn09150_c0), EC 3.1.1.4
   H2O + 1,2-dioctadec-11-enoyl-sn-glycerol 3-phosphate → H+ + 1-octadec-11-enoyl-sn-glycerol 3-phosphate + octadecenoate  (cytosol)

24. Phospholipase A2 (phosphatidylethanolamine, n-C12:0) (periplasm) (rxn09151_c0), EC 3.1.1.4
   H2O + phosphatidylethanolamine didodecanoyl → H+ + ddca + 1-Acyl-sn-glycero-3-phosphoethanolamine dodecanoyl  (cytosol)

25. Phospholipase A2 (phosphatidylethanolamine, n-C14:0) (periplasm) (rxn09152_c0), EC 3.1.1.4
   H2O + phosphatidylethanolamine ditetradecanoyl → H+ + Myristic acid + 1-Acyl-sn-glycero-3-phosphoethanolamine tetradecanoyl  (cytosol)

26. Phospholipase A2 (phosphatidylethanolamine, n-C14:1) (periplasm) (rxn09153_c0), EC 3.1.1.4
   H2O + phosphatidylethanolamine ditetradec-7-enoyl → H+ + tetradecenoate + 1-Acyl-sn-glycero-3-phosphoethanolamine tetradec-7-enoyl  (cytosol)

27. Phospholipase A2 (phosphatidylethanolamine, n-C16:0) (periplasm) (rxn09154_c0), EC 3.1.1.4
   H2O + phosphatidylethanolamine dihexadecanoyl → H+ + Palmitate + 1-Acyl-sn-glycero-3-phosphoethanolamine hexadecanoyl  (cytosol)

28. Phospholipase A2 (phosphatidylethanolamine, n-C16:1) (periplasm) (rxn09155_c0), EC 3.1.1.4
   H2O + phosphatidylethanolamine dihexadec-9enoyl → H+ + hexadecenoate + 1-Acyl-sn-glycero-3-phosphoethanolamine hexadec-9-enoyl  (cytosol)

29. Phospholipase A2 (phosphatidylethanolamine, n-C18:1) (periplasm) (rxn09157_c0), EC 3.1.1.4
   H2O + phosphatidylethanolamine dioctadec-11-enoyl → H+ + octadecenoate + L-2-Lysophosphatidylethanolamine  (cytosol)

30. Phospholipase A2 (phosphatidylglycerol, n-C12:0) (periplasm) (rxn09158_c0), EC 3.1.1.4
   H2O + Phosphatidylglycerol didodecanoyl → H+ + ddca + 1-Acyl-sn-glycero-3-phosphoglycerol dodecanoyl  (cytosol)

31. Phospholipase A2 (phosphatidylglycerol, n-C14:0) (periplasm) (rxn09159_c0), EC 3.1.1.4
   H2O + Phosphatidylglycerol ditetradecanoyl → H+ + Myristic acid + 1-Acyl-sn-glycero-3-phosphoglycerol tetradecanoyl  (cytosol)

32. Phospholipase A2 (phosphatidylglycerol, n-C14:1) (periplasm) (rxn09160_c0), EC 3.1.1.4
   H2O + Phosphatidylglycerol ditetradec-7-enoyl → H+ + tetradecenoate + 1-Acyl-sn-glycero-3-phosphoglycerol tetradec-7-enoyl  (cytosol)

33. Phospholipase A2 (phosphatidylglycerol, n-C16:0) (periplasm) (rxn09161_c0), EC 3.1.1.4
   H2O + Phosphatidylglycerol dihexadecanoyl → H+ + Palmitate + 1-Acyl-sn-glycero-3-phosphoglycerol hexadecanoyl  (cytosol)

34. Phospholipase A2 (phosphatidylglycerol, n-C16:1) (periplasm) (rxn09162_c0), EC 3.1.1.4
   H2O + Phosphatidylglycerol dihexadec-9-enoyl → H+ + hexadecenoate + 1-Acyl-sn-glycero-3-phosphoglycerol hexadec-9-enoyl  (cytosol)

35. Phospholipase A2 (phosphatidylglycerol, n-C18:0) (periplasm) (rxn09163_c0), EC 3.1.1.4
   H2O + Phosphatidylglycerol dioctadecanoyl → H+ + ocdca + 1-Acyl-sn-glycero-3-phosphoglycerol octadecanoyl  (cytosol)

36. Phospholipase A2 (phosphatidylglycerol, n-C18:1) (periplasm) (rxn09164_c0), EC 3.1.1.4
   H2O + Phosphatidylglycerol dioctadec-11-enoyl → H+ + octadecenoate + 1-Acyl-sn-glycero-3-phosphoglycerol octadec-11-enoyl  (cytosol)

37. (5-Glutamyl)-peptide:amino-acid 5-glutamyltransferase (rxn11997_c0), EC 2.3.2.2
   H2O + H+ + R-S-Glutathione → L-Glutamate + R-S-Cysteinylglycine  (cytosol)
   Genes: NZ_CP004387_1_117918_116449
   KEGG R03916; MetaNetX MNXR108524